Path2Models BMID000000140728: Tropane, piperidine and pyridine alkaloid biosynthesis
Organism: Shewanella sp. (strain W3-18-1)
2 reactions and 5 genes.
The model assigns no subsystems; reactions are grouped by the KEGG pathway of their KEGG reaction, so a group may be only a fragment of its pathway. Arrows are two-way because the pipeline did not curate directions.

1. L-Phenylalanine:2-oxoglutarate aminotransferase, EC 2.6.1.1, 2.6.1.24, 2.6.1.42, 2.6.1.5, 2.6.1.57, 2.6.1.58, 2.6.1.60, 2.6.1.7, 2.6.1.9
   2-oxoglutarate + L-phenylalanine ⇌ keto-phenylpyruvate + L-glutamate  (intracellular)
   Genes: Sputw3181_2060 or Sputw3181_1829 or Sputw3181_1967 or MetaCyc_GCOY_2030_MONOMER or MetaCyc_GCOY_2125_MONOMER

2. L-phenylalanine:pyruvate aminotransferase, EC 2.6.1.58
   pyruvate + L-phenylalanine ⇌ keto-phenylpyruvate + L-alanine zwitterion  (intracellular)
   Genes: Sputw3181_1829 or Sputw3181_1967 or Sputw3181_2060